One subsystem of AGORA2 Veillonella sp 6 1 27, a genome-scale metabolic model of Veillonella sp 6 1 27, version 2.01: 23 reactions and 18 genes.

1. dihydroxy-acid dehydratase (2,3-dihydroxy-3-methylbutanoate), EC 4.2.1.9
   (R)-2,3-Dihydroxy-3-methylbutanoate => 3-methyl-2-oxobutanoate + Water  (cytosol)
   Genes: 450749.3.1289.peg

2. 3-methyl-2-oxobutanoate synthase, EC 2.3.3.13, 4.1.3.12
   3-Carboxy-3-hydroxy-4-methylpentanoate + Coenzyme A + proton <=> 3-methyl-2-oxobutanoate + Acetyl-CoA + Water  (cytosol)
   Genes: 450749.3.1715.peg

3. Valine Transaminase, EC 2.6.1.42, 2.6.1.6
   2-Oxoglutarate + L-valine <=> 3-methyl-2-oxobutanoate + L-glutamate  (cytosol)
   Genes: 450749.3.131_18.peg

4. Isoleucine Transaminase, EC 2.6.1.42
   2-Oxoglutarate + L-isoleucine <=> 3-methyl-2-oxopentanoate + L-glutamate  (cytosol)
   Genes: 450749.3.131_18.peg

5. Leucine Transaminase, EC 2.6.1.42, 2.6.1.6, 2.6.1.67
   2-Oxoglutarate + L-leucine <=> 4-methyl-2-oxopentanoate + L-glutamate  (cytosol)
   Genes: 450749.3.131_18.peg

6. (2R,3S)-3-methylmalate:NAD+ oxidoreductase
   D-erythro-3-Methylmalate + Nicotinamide adenine dinucleotide => 2-Oxobutanoate + Carbon dioxide + Nicotinamide adenine dinucleotide - reduced  (cytosol)
   Genes: 450749.3.1712.peg

7. (S)-2-Aceto-2-hydroxybutanoate pyruvate-lyase (carboxylating), EC 2.2.1.6
   2-Oxobutanoate + Hydroxy ethyl Thiamin diphosphate <=> (S)-2-Aceto-2-hydroxybutanoate + Thiamine diphosphate  (cytosol)
   Genes: 450749.3.1291_6.peg or 450749.3.1292_7.peg or 450749.3.696_7.peg or 450749.3.697_6.peg

8. (S)-2-Aceto-2-hydroxybutanoate isomerase, EC 1.1.1.86, 5.4.99.3
   (S)-2-Aceto-2-hydroxybutanoate <=> (R)-3-Hydroxy-3-methyl-2-oxopentanoate  (cytosol)
   Genes: 450749.3.peg.1294

9. (R)-2,3-Dihydroxy-3-methylpentanoate:NADP+ oxidoreductase, EC 1.1.1.86
   (R)-2,3-Dihydroxy-3-methylpentanoate + Nicotinamide adenine dinucleotide phosphate <=> (R)-3-Hydroxy-3-methyl-2-oxopentanoate + proton + Nicotinamide adenine dinucleotide phosphate - reduced  (cytosol)
   Genes: 450749.3.peg.1294

10. ketol-acid reductoisomerase (2-Acetolactate), EC 1.1.1.86
   (S)-2-Aceto-2-hydroxybutanoate + proton + Nicotinamide adenine dinucleotide phosphate - reduced <=> (R)-2,3-Dihydroxy-3-methylpentanoate + Nicotinamide adenine dinucleotide phosphate  (cytosol)
   Genes: 450749.3.1294.peg

11. Dihydroxy-acid dehydratase (2,3-dihydroxy-3-methylpentanoate), EC 4.2.1.9
   (R)-2,3-Dihydroxy-3-methylpentanoate => 3-methyl-2-oxopentanoate + Water  (cytosol)
   Genes: 450749.3.1289.peg

12. pyruvatethiamin diphosphate acetaldehydetransferase, EC 2.2.1.6
   proton + Pyruvate + Thiamine diphosphate => Carbon dioxide + Hydroxy ethyl Thiamin diphosphate  (cytosol)
   Genes: (450749.3.peg.1291 and 450749.3.peg.1292) or (450749.3.peg.696 and 450749.3.peg.697)

13. 2-Acetolactate pyruvate-lyase (carboxylating), EC 2.2.1.6
   (S)-2-Acetolactate + Thiamine diphosphate <=> Hydroxy ethyl Thiamin diphosphate + Pyruvate  (cytosol)
   Genes: 450749.3.1291_6.peg or 450749.3.1292_7.peg or 450749.3.696_7.peg or 450749.3.697_6.peg

14. 3-isopropylmalate dehydrogenase (EC 1.1.1.85)
   3-Carboxy-2-hydroxy-4-methylpentanoate + Nicotinamide adenine dinucleotide <=> 3-Carboxy-4-methyl-2-oxopentanoate + proton + Nicotinamide adenine dinucleotide - reduced  (cytosol)
   Genes: 450749.3.1712.peg

15. 2-Oxo-4-methyl-3-carboxypentanoate decarboxylation, EC 1.1.1.85
   3-Carboxy-4-methyl-2-oxopentanoate + proton => 4-methyl-2-oxopentanoate + Carbon dioxide  (cytosol)

16. 3-isopropylmalate dehydratase, EC 4.2.1.33
   3-Carboxy-2-hydroxy-4-methylpentanoate <=> 2-Isopropylmaleate + Water  (cytosol)
   Genes: 450749.3.1713_16.peg or 450749.3.1714_15.peg

17. 2-isopropylmalate hydratase, EC 4.2.1.33
   2-Isopropylmaleate + Water <=> 3-Carboxy-3-hydroxy-4-methylpentanoate  (cytosol)
   Genes: 450749.3.1713_16.peg or 450749.3.1714_15.peg

18. ketol-acid reductoisomerase (2,3-dihydroxy-3-methylbutanoate), EC 1.1.1.86
   (R)-2,3-Dihydroxy-3-methylbutanoate + Nicotinamide adenine dinucleotide phosphate <=> (S)-2-Acetolactate + proton + Nicotinamide adenine dinucleotide phosphate - reduced  (cytosol)
   Genes: 450749.3.1294.peg

19. (S)-2-Acetolactate isomerase, EC 5.4.99.3, 1.1.1.86
   (S)-2-Acetolactate <=> 2-Oxo-3-hydroxyisovalerate  (cytosol)
   Genes: 450749.3.1294.peg

20. ketol-acid reductoisomerase (2,3-dihydroxy-3-methylbutanoate), EC 1.1.1.86
   (R)-2,3-Dihydroxy-3-methylbutanoate + Nicotinamide adenine dinucleotide phosphate <=> 2-Oxo-3-hydroxyisovalerate + proton + Nicotinamide adenine dinucleotide phosphate - reduced  (cytosol)
   Genes: 450749.3.1294.peg

21. 2-Methylacetyl-CoA thiolase, EC 2.3.1.16
   2-methylacetoacetyl-CoA(4-) + Coenzyme A => Acetyl-CoA + Propanoyl-CoA  (cytosol)
   Genes: 450749.3.peg.51

22. Methylmalonyl Coenzyme A Decarboxylase, EC 4.1.1.9
   proton + (S)-methylmalonyl-CoA(5-) => Carbon dioxide + Propanoyl-CoA  (cytosol)

23. methylmalonate-semialdehyde dehydrogenase (propanol), EC 1.2.1.27
   Coenzyme A + Nicotinamide adenine dinucleotide + Propanal => proton + Nicotinamide adenine dinucleotide - reduced + Propanoyl-CoA  (cytosol)
   Genes: 450749.3.peg.1139

Subsystem: Valine, leucine, and isoleucine metabolism